One subsystem of AGORA2 Vibrio parahaemolyticus BB22OP, a genome-scale metabolic model of Vibrio parahaemolyticus BB22OP, version 2.01: 41 reactions and 48 genes.

reaction | equation | compartment | EC | gene rule | PMID
alcophosphamide:NAD+ oxidoreductase | Aldophosphamide + H+ + NADH <-> Alcophosphamide + NAD+ | cytosol | - | WP_015296031.1 or VPBB_RS06805 or WP_015313037.1 or VPBB_RS17805 or WP_015296686.1 or VPBB_RS09930 or WP_015296573.1 | -
2-carboxybenzaldehyde dehydrogenase | H2O + NAD+ + o-Formylbenzoic acid <-> 2 H+ + NADH + Phthalate | cytosol | - | WP_005460137.1 or WP_029826530.1 or VPBB_RS10210 or VPBB_RS09945 | -
Cyclohexylamine:oxygen oxidoreductase (deaminating) | Cyclohexylamine + H2O + O2 -> Cyclohexanone + Hydrogen peroxide + Ammonium | cytosol | - | VPBB_RS12230 or WP_005490333.1 | -
cyclohexane-1,2-dione acylhydrolase (decyclizing) | 6-Oxohexanoate + H+ <-> Cyclohexan-1,2-dione + H2O | cytosol | - | WP_015296637.1 or VPBB_RS06475 | -
cis-2-Chloro-4-carboxymethylenebut-2-en-1,4-olide cis-trans-isomerase | cis-2-Chlorodienelactone <-> trans-2-Chlorodienelactone | cytosol | - | VPBB_RS06480 | -
cis-3-Chloro-2-propene-1-ol:NAD+ oxidoreductase | cis-3-Chloro-2-propene-1-ol + NAD+ <-> cis-3-Chloroallyl aldehyde + H+ + NADH | cytosol | - | VPBB_RS06805 or WP_015296031.1 or VPBB_RS17805 or WP_015296686.1 or WP_015313037.1 or WP_015296573.1 or VPBB_RS09930 | -
Cyromazine hydrolase | Cyclopropylmelamine + H2O + H+ <-> N-Cyclopropylammeline + Ammonium | cytosol | - | VPBB_RS20710 | -
N-Cyclopropylammeline Hydrolase | N-Cyclopropylammeline + H2O + H+ <-> N-Cyclopropylammelide + Ammonium | cytosol | - | VPBB_RS20710 | -
N-Cyclopropylammelide Hydrolase | N-Cyclopropylammelide + H2O + H+ <-> Cyanuric acid + Cyclopropylamine | cytosol | - | VPBB_RS20710 | -
Malonyl-CoA:3,4-dichloroaniline N-malonyltransferase | 3,4-Dichloroaniline + Malonyl-CoA <-> N-(3,4-Dichlorophenyl)-malonamate + CoA | cytosol | - | WP_015312760.1 or VPBB_RS15550 | -
Dichloromethane chloride-lyase (chloride-hydrolysing) | Dichloromethane + H2O <-> 2 Hydrochloric Acid + formaldehyde | cytosol | - | VPBB_RS14640 or WP_015297483.1 or VPBB_RS02025 or VPBB_RS19760 or VPBB_RS08205 or WP_015296856.1 | -
formaldehyde:NAD+ oxidoreductase (mycothiol-formylating) | formaldehyde + Mycothiol + NAD+ <-> H+ + NADH + S-Formylmycothiol | cytosol | - | VPBB_RS09945 or WP_029826530.1 or WP_005460137.1 or VPBB_RS10210 | -
2,4-dihydroxyacetophenone oxidoreductase (C-C-bond-cleaving) | 2,4-Dihydroxyacetophenone + O2 <-> 4-hydroxybenzoate + Formate + 2 H+ | cytosol | - | WP_005479856.1 or VPBB_RS17025 | -
5,6-dihydro-5-fluorouracil amidohydrolase | 5,6-Dihydro-5-fluorouracil + H2O <-> alpha-Fluoro-beta-ureidopropionic acid + H+ | cytosol | - | VPBB_RS17405 | -
5-deoxy-5-fluorocytidine aminohydrolase | 5-Deoxy-5-fluorocytidine + H2O + H+ <-> 5-Deoxy-5-fluorouridine + Ammonium | cytosol | - | VPBB_RS04270 | -
9,10-Epoxyoctadecatrienoate hydrolase | (10E,12Z,15Z)-(9S)-9-Hydroperoxyoctadeca-10,12,15-trienoic acid <-> 9,10-Epoxyoctadecatrienoic acid + H2O | cytosol | - | WP_015313046.1 | -
ATP:5-fluorodeoxyuridine 5-phosphotransferase | 5-Fluorodeoxyuridine + ATP <-> 5-Fluorodeoxyuridine monophosphate + ADP | cytosol | - | WP_015296180.1 | -
5-fluorouridine monophosphate:diphosphate phospho-alpha-D-ribosyl-transferase | 5-Fluorouracil + H+ + 5-Phospho-alpha-D-ribose 1-diphosphate <-> 5-Fluorouridine monophosphate + Diphosphate | cytosol | - | VPBB_RS10175 or WP_005484378.1 | -
ATP:guanidinoethyyl-methyl-phosphate phosphotransferase | ATP + Guanidinoethyl methyl phosphate <-> ADP + H+ + N-Phosphoguanidinoethyl methyl phosphate | cytosol | - | WP_005460183.1 or VPBB_RS02770 | -
3-hydroxybenzaldehyde:NADP+ oxidoreductase | 3-Hydroxybenzaldehyde + H2O + NADP+ <-> 3-Hydroxybenzoate + 2 H+ + NADPH | cytosol | - | WP_015297286.1 | -
Trichloroethanol:NAD+ Oxidoreductase | Chloral Hydrate + H+ + NADH -> Trichloroethanol + H2O + NAD+ | cytosol | 1.1.1.1 | WP_015296031.1 or VPBB_RS06805 or WP_015313037.1 or VPBB_RS17805 or WP_015296686.1 or VPBB_RS09930 or WP_015296573.1 | -
4-Hydroxymethylsalicylaldehyde: NAD+ Oxidoreductase | 2-Hydroxy-4-hydroxymethyl-benzaldehyde + H2O + NAD+ <-> 4-Hydroxymethylsalicylate + 2 H+ + NADH | cytosol | - | VPBB_RS09945 or VPBB_RS10210 or WP_005460137.1 or WP_029826530.1 | -
1-Hydroxy-2-naphthaldehyde: NAD+ Oxidoreductase | 1-Hydroxy-2-naphthaldehyde + H2O + NAD+ <-> 1-Hydroxy-2-naphthoate + 2 H+ + NADH | cytosol | - | VPBB_RS09945 or WP_029826530.1 or WP_005460137.1 or VPBB_RS10210 | -
2-hydroxy-6-oxocyclohexane-1-carbonyl-CoA hydrolase (decyclizing) | 6-Oxo-2-hydroxycyclohexane-1-carboxyl-CoA + H2O <-> 3-Hydroxypimelyl-CoA + H+ | cytosol | - | VPBB_RS15540 or WP_015312759.1 | -
4-hydroxy-5-phenyltetrahydro-1,3-oxazin-2-one:NAD+ oxidoreductase | 4-Hydroxy-5-phenyltetrahydro-1,3-oxazin-2-one + NAD+ <-> 5-Phenyl-1,3-oxazinane-2,4-dione + H+ + NADH | cytosol | - | WP_015296573.1 or VPBB_RS09930 or VPBB_RS17805 or WP_015296686.1 or WP_015313037.1 or VPBB_RS06805 or WP_015296031.1 | -
3-Isopropylbut-3-enoyl-CoA thioesterase | 3-Isopropylbut-3-enoyl-CoA + H2O <-> 3-Isopropylbut-3-enoic acid + CoA + 2 H+ | cytosol | - | VPBB_RS15540 or WP_015312759.1 | -
2-Ketocyclohexane-1-carboxyl-CoA Hydrolase | 2-Oxocyclohexane-1-carbonyl-CoA + H2O <-> 2 H+ + Pimeloyl-CoA | cytosol | - | WP_015312759.1 or VPBB_RS15540 | -
p-Methylbenzaldehyde:NADP+ oxidoreductase | H2O + NADP+ + p-Formyltoluene <-> 2 H+ + NADPH + Toluate | cytosol | - | WP_015297286.1 | -
ATP:5-methyldeoxycytidine-5-phosphate phosphotransferase | ATP + Deoxy-5-methylcytidylate <-> 5-Methyldeoxycytidine diphosphate + ADP | cytosol | - | WP_005484104.1 | -
3-Methylsalicylaldehyde: NAD+ Oxidoreductase | H2O + 2-Hydroxy-3-methylbenzaldehyde + NAD+ <-> 3-Methylsalicylate + 2 H+ + NADH | cytosol | - | WP_005460137.1 or WP_029826530.1 or VPBB_RS10210 or VPBB_RS09945 | -
1-Naphthaldehyde: NAD+ Oxidoreductase | 1-Naphthaldehyde + H2O + NAD+ <-> alpha-Naphthoic acid + 2 H+ + NADH | cytosol | - | VPBB_RS09945 or WP_005460137.1 or WP_029826530.1 or VPBB_RS10210 | -
2-Naphthaldehyde: NAD+ Oxidoreductase | 2-Naphthaldehyde + H2O + NAD+ <-> beta-Naphthoic acid + 2 H+ + NADH | cytosol | - | VPBB_RS10210 or WP_029826530.1 or WP_005460137.1 or VPBB_RS09945 | -
Penicillin hydrolase | H2O + Penicillin <-> H+ + Penicilloic acid | cytosol | - | VPBB_RS17405 | -
Pentanamide amidohydrolase | H2O + Pentanamide <-> Valeric Acid + Ammonium | cytosol | - | WP_025626088.1 or WP_015313237.1 | -
Penicillin G Hydrolase | H2O + Penicillin G -> Benzylpenicilloic acid + H+ | cytosol | - | VPBB_RS17405 | -
Paraoxon Hydrolase | H2O + Paraoxon <-> 4-nitrophenolate + Diethylphosphoric acid + H+ | cytosol | - | WP_015312852.1 or VPBB_RS16360 | -
Parathion Hydrolase | H2O + Parathion <-> 4-nitrophenolate + Diethylthiophosphoric acid + H+ | cytosol | - | VPBB_RS16360 or WP_015312852.1 | -
2-phenyl-1,3-propanediol monocarbamate:NAD+ oxidoreductase | 2-Phenyl-1,3-propanediol monocarbamate + NAD+ <-> 3-Carbamoyl-2-phenylpropionaldehyde + H+ + NADH | cytosol | - | WP_015296573.1 or VPBB_RS09930 or WP_015296686.1 or VPBB_RS17805 or WP_015313037.1 or VPBB_RS06805 or WP_015296031.1 | -
trans-3-Chloro-2-propene-1-ol:NAD+ oxidoreductase | NAD+ + trans-3-Chloro-2-propene-1-ol <-> H+ + NADH + trans-3-Chloroallyl aldehyde | cytosol | - | WP_015296573.1 or VPBB_RS09930 or VPBB_RS17805 or WP_015296686.1 or WP_015313037.1 or VPBB_RS06805 or WP_015296031.1 | -
6-thioinosine 5-monophosphate:NAD+ oxidoreductase | 6-Thioinosine 5-monophosphate + H2O + NAD+ <-> 6-Thioxanthine 5-monophosphate + H+ + NADH | cytosol | - | WP_015296295.1 | -
ATP:viomycin O-phosphotransferase | ATP + Viomycin <-> ADP + H+ + O-Phosphoviomycin | cytosol | - | VPBB_RS01040 or WP_005463392.1 or VPBB_RS21035 or WP_005489604.1 | -

Genes: WP_015296031.1, VPBB_RS06805, WP_015313037.1, VPBB_RS17805, WP_015296686.1, VPBB_RS09930, WP_015296573.1, WP_005460137.1, WP_029826530.1, VPBB_RS10210, VPBB_RS09945, VPBB_RS12230, WP_005490333.1, WP_015296637.1, VPBB_RS06475, VPBB_RS06480, VPBB_RS20710, WP_015312760.1, VPBB_RS15550, VPBB_RS14640, WP_015297483.1, VPBB_RS02025, VPBB_RS19760, VPBB_RS08205, WP_015296856.1, WP_005479856.1, VPBB_RS17025, VPBB_RS17405, VPBB_RS04270, WP_015313046.1, WP_015296180.1, VPBB_RS10175, WP_005484378.1, WP_005460183.1, VPBB_RS02770, WP_015297286.1, VPBB_RS15540, WP_015312759.1, WP_005484104.1, WP_025626088.1, WP_015313237.1, WP_015312852.1, VPBB_RS16360, WP_015296295.1, VPBB_RS01040, WP_005463392.1, VPBB_RS21035, WP_005489604.1

Subsystem: Xenobiotics metabolism